Organism: Bartonella quintana str. Toulouse
Category: Metabolite Pathway / Metabolic
Propagated by homology from SMP0000854

Summary:
Beta-D-glucuronosides, D-glucuronate and D-fructuronate can be used as a source of carbon for E.coli. They are imported into E.coli's periplasmic space by membrane-associated protein (UidC/gusC), and are further imported into cytoplasm by hydrogen symporter. Beta-glucuronides undergoes hydrolysis by beta-D-glucuronidase to form D-glucuronate. D-glucuronate is isomerized by D-glucuronate isomerase to form D-fructuronate. D-fructuronate is further reduced to D-mannonate by D-mannonate oxidoreductase. D-mannonate dehydratase dehydrated to yield 2-dehydro-3-deoxy-D-gluconate. At this point, a common enzyme, 2-keto-3-deoxygluconokinase, phosphorylates 2-dehydro-3-deoxy-D-gluconate to yield 2-dehydro-3-deoxy-D-gluconate-6-phosphate. This product is then process by KHG/KDPG aldolase which in turn produces D-Glyceraldehyde 3-phosphate and Pyruvic Acid which then go into their respective sub pathways: glycolysis and pyruvate dehydrogenase. The pathway can also start from 3 other points: a hydrogen ion symporter (gluconate/fructuronate transporter GntP) of D-fructuronate, a hydrogen ion symporter (Hexuronate transporter) of aldehydo-D-galacturonate that spontaneously turns into D-tagaturonate. This compound can also be obtained by the reaction of aldehydo-L-galactonate with a NAD dependent l-galactonate oxidoreductase resulting in the release of NADH, hydrogen ion. Tagaturonate then undergoes an NADH-dependent reduction to D-altronate through an altronate oxidoreductase. D-altronate undergoes dehydration to yield 2-dehydro-3-deoxy-D-gluconate, the third and last point where the reaction can start from a hydrogen symporter of a 2-dehydro-3-deoy-D-gluconate.

Pathway: Hexuronide and Hexuronate Degradation (SMP0426618)